Cell wall biosynthesis in Lactobacillus paracasei subsp paracasei Lpp225
Subsystem of AGORA2 Lactobacillus paracasei subsp paracasei Lpp225, a genome-scale metabolic model of Lactobacillus paracasei subsp paracasei Lpp225, version 2.01. It holds 62 reactions and 45 genes.
Reactions are grouped by the subsystem they have in other AGORA2 strains.

1. dTDP-4-amino-4,6-dideoxy-D-glucose ammonia-lyase(dTDP-3-oxo-4,6-dideoxy-D-glucose-forming)
   dTDP-4-amino-4,6-dideoxy-D-galactose <-> dTDP-3-oxo-4,6-dideoxy-D-glucose + Ammonium  (cytoplasm)
   Genes: LPP225_RS00620 or WP_016388609.1

2. R07384
   CMP + 2 proton + Plasmenylethanolamine <-> 1-Alkenyl-2-acylglycerol + CDP-ethanolamine(1-)  (cytoplasm)
   Genes: LPP225_RS12390 or WP_003565157.1
   MetaNetX MNXR17268

3. CDP-glycerol polyglycerophosphate glycerophosphotransferase
   N-Acetyl-beta-D-mannosaminyl-1,4-N-acetyl-D- glucosaminyldiphosphoundecaprenol + 45 CDPglycerol <-> 45 CMP + 45 proton + Prenol-45n teichoic acid  (cytoplasm)
   Genes: unknown gene and LPP225_RS00605
   MetaNetX MNXR28650

4. D-alanine-polyphosphoribitol ligase
   45 D-alanine + 45 ATP + Prenol-45n teichoic acid -> 45 AMP + 45 Water + 45 Diphosphate + Prenol-45n teichoic acid-alanine substituted  (cytoplasm)
   Genes: (WP_003564027.1 or LPP225_RS01900) and LPP225_RS01910 and LPP225_RS01905 and LPP225_RS01895
   MetaNetX MNXR28649

5. Teichoic acid D-alanine substituted export
   Peptidoglycan polymer (n-1 subunits) + Prenol-45n teichoic acid-alanine substituted <-> glycerol teichoic acid (n=45), linked, D-ala substituted + Undecaprenyl phosphate  (cytoplasm)
   MetaNetX MNXR28654

6. UDP-N-acetylglucosamine:undecaprenylphosphate N-acetylglucosamine -1-phosphate transferase, EC 2.7.8.33
   UDP-N-acetyl-alpha-D-glucosamine(2-) + Undecaprenyl phosphate -> UMP + Undecaprenyl diphospho N-acetyl-glucosamine  (cytoplasm)
   MetaNetX MNXR81467

7. Minor teichoic acid synthesis (n=30)
   Water + 30 UDP-N-acetyl-D-galactosamine(2-) + 30 UDPglucose <-> minor teichoic acid (acetylgalactosamine glucose phosphate, n=30) + 30 UDP + 30 UMP  (cytoplasm)
   MetaNetX MNXR84311

8. teichuronic acid n=45 unlinked GalNAc-GlcA repeated
   45 UDP-N-acetyl-D-galactosamine(2-) + 45 UDP-D-glucuronate <-> 45 proton + teichuronic acid (GlcA + GalNac, 45 repeating unit) + 45 UDP + 45 UMP  (cytoplasm)
   Genes: unknown genes and LPP225_RS06690 and unknown genes
   MetaNetX MNXR67395

9. phospho-N-acetylmuramoyl-pentapeptide-transferase (gamma-glutamate), EC 2.7.8.13
   UDP-N-acetylmuramoyl-L-alanyl-gamma-D-glutamyl-L-lysyl-D-alanyl-D-alanine + Undecaprenyl phosphate -> Undecaprenyl-diphospho-N-acetylmuramoyl-L-alanyl-gamma-D-glutamyl-L-lysyl-D-alanyl-D-alanine + UMP  (cytoplasm)
   Genes: LPP225_RS12390 or WP_003565157.1
   MetaNetX MNXR55822

10. UDP-N-acetylglucosamine-N-acetylmuramyl-(pentapeptide)pyrophosphoryl-undecaprenol N-acetylglucosamine transferase, EC 2.4.1.227
   Undecaprenyl-diphospho-N-acetylmuramoyl-L-alanyl-gamma-D-glutamyl-L-lysyl-D-alanyl-D-alanine + UDP-N-acetyl-alpha-D-glucosamine(2-) -> proton + Undecaprenyl-diphospho-N-acetylmuramoyl-(N-acetylglucosamine)-L-alanyl-gamma-D-glutamyl-L-lysyl-D-alanyl-D-alanine + UDP  (cytoplasm)
   Genes: LPP225_RS12400 or WP_003570121.1
   MetaNetX MNXR55984

11. glutamine synthetase (uaaGgla), EC 6.3.1.2
   ATP + Ammonium + Undecaprenyl-diphospho-N-acetylmuramoyl-(N-acetylglucosamine)-L-alanyl-gamma-D-glutamyl-L-lysyl-D-alanyl-D-alanine -> ADP + proton + hydrogenphosphate + Undecaprenyl-diphospho-N-acetylmuramoyl-(N-acetylglucosamine)-L-alanyl-D-isoglutaminyl-L-lysyl-D-alanyl-D-alanine  (cytoplasm)
   Genes: LPP225_RS0113750
   MetaNetX MNXR83020

12. phospho-N-acetylmuramoyl-pentapeptide-transferase (meso-2,6-diaminopimelate), EC 2.7.8.13
   Undecaprenyl phosphate + UDP-N-acetylmuramoyl-L-alanyl-D-glutamyl-meso-2,6-diaminopimeloyl-D-alanyl-D-alanine -> Undecaprenyl-diphospho-N-acetylmuramoyl-L-alanyl-D-glutamyl-meso-2,6-diaminopimeloyl-D-alanyl-D-alanine + UMP  (cytoplasm)
   Genes: LPP225_RS12390 or WP_003565157.1
   MetaNetX MNXR4101

13. UDP-N-acetylglucosamine-N-acetylmuramyl-(pentapeptide)pyrophosphoryl-undecaprenol N-acetylglucosamine transferase, EC 2.4.1.227
   UDP-N-acetyl-alpha-D-glucosamine(2-) + Undecaprenyl-diphospho-N-acetylmuramoyl-L-alanyl-D-glutamyl-meso-2,6-diaminopimeloyl-D-alanyl-D-alanine -> proton + Undecaprenyl-diphospho-N-acetylmuramoyl-(N-acetylglucosamine)-L-ala-D-glu-meso-2,6-diaminopimeloyl-D-ala-D-ala + UDP  (cytoplasm)
   Genes: WP_003570121.1 or LPP225_RS12400
   MetaNetX MNXR55985

14. glutamine synthetase (uaagmda), EC 6.3.1.2
   ATP + Ammonium + Undecaprenyl-diphospho-N-acetylmuramoyl-(N-acetylglucosamine)-L-ala-D-glu-meso-2,6-diaminopimeloyl-D-ala-D-ala -> ADP + proton + hydrogenphosphate + Undecaprenyl-diphospho-N-acetylmuramoyl-(N-acetylglucosamine)-L-alanyl-D-glutaminyl-meso-2,6-diaminopimeloyl-D-alanyl-D-alanine  (cytoplasm)
   Genes: LPP225_RS0113750
   MetaNetX MNXR83021

15. Peptidoglycan subunit synthesis
   Peptidoglycan polymer (n-1 subunits) + proton + Undecaprenyl-diphospho-N-acetylmuramoyl-(N-acetylglucosamine)-L-ala-D-glu-meso-2,6-diaminopimeloyl-D-ala-D-ala -> Peptidoglycan polymer (n subunits) + Carbon dioxide + Undecaprenyl diphosphate  (cytoplasm)
   Genes: LPP225_RS13330 or LPP225_RS10270 or WP_003575157.1 or LPP225_RS0114610
   MetaNetX MNXR67415

16. undecaprenyl-diphosphatase, EC 3.6.1.27
   Water + Undecaprenyl diphosphate -> proton + hydrogenphosphate + Undecaprenyl phosphate  (cytoplasm)
   Genes: LPP225_RS05460 or WP_003564150.1
   MetaNetX MNXR55989

17. Teichoic acid glucose substituted export
   Peptidoglycan polymer (n-1 subunits) + Prenol-45n teichoic acid-glucose substituted <-> glycerol teichoic acid (n=45), linked, glucose substituted + Undecaprenyl phosphate  (cytoplasm)
   MetaNetX MNXR28653

18. Teichoic acid unsubstituted export
   Peptidoglycan polymer (n-1 subunits) + Prenol-45n teichoic acid <-> glycerol teichoic acid (n=45), linked, unsubstituted + Undecaprenyl phosphate  (cytoplasm)
   MetaNetX MNXR28652

19. Polyglycerol-phosphate alpha-glucosyltransferase
   Prenol-45n teichoic acid + 45 UDPglucose <-> 45 proton + Prenol-45n teichoic acid-glucose substituted + 45 UDP  (cytoplasm)
   Genes: LPP225_RS01425 or WP_016388541.1 or WP_003574236.1 or WP_003574239.1 or LPP225_RS01430 or LPP225_RS05535 or LPP225_RS05530
   MetaNetX MNXR80491

20. Ethanolamine ammonia-lyase, EC 4.3.1.7
   Ethanolamine -> Acetaldehyde + Ammonium  (cytoplasm)
   Genes: WP_003566506.1 or LPP225_RS00755
   Rhea 15316; KEGG R00749; MetaNetX MNXR97968

21. glucosamine-1-phosphate N-acetyltransferase, EC 2.3.1.157
   Acetyl-CoA + D-Glucosamine 1-phosphate -> N-Acetyl-D-glucosamine 1-phosphate + Coenzyme A + proton  (cytoplasm)
   Genes: 1256225.3.386_5_4.peg
   MetaNetX MNXR2417

22. glutamine synthetase (uaaAgld), EC 6.3.1.2
   ATP + Ammonium + Undecaprenyl-diphospho-N-acetylmuramoyl-(N-acetylglucosamine)-L-alanyl-D-glutamyl-L-lysyl-D-alanyl-D-alanine -> ADP + proton + hydrogenphosphate + Undecaprenyl-diphospho-N-acetylmuramoyl-(N-acetylglucosamine)-L-alanyl-D-glutaminyl-L-lysyl-D-alanyl-D-alanine  (cytoplasm)
   Genes: LPP225_RS0113750
   MetaNetX MNXR83019

23. Hexadecanoyl(palmitoyl)-glycerol-3-phosphate O-acyltransferase
   Glycerol 3-phosphate + fa6coa,Iso-C16:0 CoA Isohexadecanoyl-CoA <-> 1-hexadecanoyl-sn-glycerol 3-phosphate + Coenzyme A  (cytoplasm)
   Genes: WP_003565428.1 or (LPP225_RS12980 and LPP225_RS04795)
   MetaNetX MNXR80496

24. phosphoglucosamine mutase, EC 5.4.2.10
   D-Glucosamine 1-phosphate <-> D-Glucosamine 6-phosphate  (cytoplasm)
   Genes: 1256225.3.1418_3.peg
   MetaNetX MNXR4183

25. Stearoyl-glycerol-3-phosphate O-acyltransferase
   Glycerol 3-phosphate + Stearoyl-CoA (n-C18:0CoA) -> 1-octadecanoyl-sn-glycerol 3-phosphate + Coenzyme A  (cytoplasm)
   Genes: WP_003565428.1 or (LPP225_RS12980 and LPP225_RS04795)
   MetaNetX MNXR92341

26. Tetradecanoyl-CoA(myristoyl)-glycerol-3-phosphate O-acyltransferase
   Glycerol 3-phosphate + Tetradecanoyl-CoA (n-C14:0CoA) <-> 1-tetradecanoyl-sn-glycerol 3-phosphate + Coenzyme A  (cytoplasm)
   Genes: WP_003565428.1 or (LPP225_RS04795 and LPP225_RS12980)
   MetaNetX MNXR28660

27. DTDP-4-Dehydrorhamnose 3, 5-Epimerase, EC 5.1.3.13
   dTDP-4-dehydro-6-deoxy-alpha-D-glucose(2-) -> dTDP-4-dehydro-6-deoxy-L-mannose(2-)  (cytoplasm)
   Genes: WP_003575756.1 or LPP225_RS01745
   MetaNetX MNXR74752

28. myristoyl-lipoteichoic acid synthesis (n=24), linked, unsubstituted, EC 2.7.8.12
   24 CDPglycerol + Diglucosyl-1,2 dimyristoylglycerol <-> 24 CMP + 24 proton + Myristoyllipoteichoic acid (n=24), linked, unsubstituted  (cytoplasm)
   Genes: LPP225_RS00605
   MetaNetX MNXR28747

29. Myristoyl-lipoteichoic acid synthesis n=24 linked glucose substituted
   Myristoyllipoteichoic acid (n=24), linked, unsubstituted + 24 UDPglucose <-> 24 proton + Myristoyllipoteichoic acid (n=24), linked, glucose substituted + 24 UDP  (cytoplasm)
   Genes: LPP225_RS05530 or LPP225_RS01425 or WP_016388541.1 or WP_003574236.1 or WP_003574239.1 or LPP225_RS05535 or LPP225_RS01430
   MetaNetX MNXR80535

30. Myristoyl-lipoteichoic acid synthesis n=24 unlinked D-alanine substituted
   24 D-alanine + 24 ATP + Myristoyllipoteichoic acid (n=24), linked, unsubstituted -> 24 AMP + 24 Water + Myristoyllipoteichoic acid (n=24), linked, D-alanine substituted + 24 Diphosphate  (cytoplasm)
   Genes: LPP225_RS01895
   MetaNetX MNXR94336

31. palmitoyl-lipoteichoic acid synthesis (n=24), linked, unsubstituted, EC 2.7.8.12
   24 CDPglycerol + Diglucosyl-1,2 dipalmitoylglycerol <-> 24 CMP + 24 proton + Palmitoyllipoteichoic acid (n=24), linked, unsubstituted  (cytoplasm)
   Genes: LPP225_RS00605
   MetaNetX MNXR28746

32. Palmitoyl-lipoteichoic acid synthesis n=24 linked glucose substituted
   Palmitoyllipoteichoic acid (n=24), linked, unsubstituted + 24 UDPglucose <-> 24 proton + Palmitoyllipoteichoic acid (n=24), linked, glucose substituted + 24 UDP  (cytoplasm)
   Genes: LPP225_RS01425 or WP_016388541.1 or WP_003574236.1 or LPP225_RS05535 or WP_003574239.1 or LPP225_RS01430 or LPP225_RS05530
   MetaNetX MNXR80534

33. Palmitoyl-lipoteichoic acid synthesis n=24 unlinked D-alanine substituted
   24 D-alanine + 24 ATP + Palmitoyllipoteichoic acid (n=24), linked, unsubstituted -> 24 AMP + 24 Water + Palmitoyllipoteichoic acid (n=24), linked, D-alanine substituted + 24 Diphosphate  (cytoplasm)
   Genes: LPP225_RS01895
   MetaNetX MNXR28773

34. stearoyl-lipoteichoic acid synthesis (n=24), linked, unsubstituted, EC 2.7.8.12
   24 CDPglycerol + Diglucosyl-1,2 distearoylglycerol <-> 24 CMP + 24 proton + Stearoyllipoteichoic acid (n=24), linked, unsubstituted  (cytoplasm)
   Genes: LPP225_RS00605
   MetaNetX MNXR28748

35. Stearoyl-lipoteichoic acsd synthesis n=24 linked glucose substituted
   Stearoyllipoteichoic acid (n=24), linked, unsubstituted + 24 UDPglucose <-> 24 proton + Stearoyllipoteichoic acid (n=24), linked, glucose substituted + 24 UDP  (cytoplasm)
   Genes: LPP225_RS05530 or LPP225_RS05535 or WP_003574239.1 or LPP225_RS01430 or LPP225_RS01425 or WP_003574236.1 or WP_016388541.1
   MetaNetX MNXR80536

36. Stearoyl-lipoteichoic acid synthesis n=24 unlinked D-alanine substituted
   24 D-alanine + 24 ATP + Stearoyllipoteichoic acid (n=24), linked, unsubstituted -> 24 AMP + 24 Water + 24 Diphosphate + Stearoyllipoteichoic acid (n=24), linked, D-alanine substituted  (cytoplasm)
   Genes: LPP225_RS01895
   MetaNetX MNXR28775

37. anteisopentadecanoyl-lipoteichoic acid synthesis (n=24), linked, unsubstituted, EC 2.7.8.12
   24 CDPglycerol + Diglucosyl-1,2 dianteisopentadecanoylglycerol <-> Anteisopentadecanoyllipoteichoic acid (n=24), linked, unsubstituted + 24 CMP + 24 proton  (cytoplasm)
   Genes: LPP225_RS00605
   MetaNetX MNXR28753

38. Anteisopentadecanoyl-lipoteichoic acid synthesis n=24 linked glucose substituted
   Anteisopentadecanoyllipoteichoic acid (n=24), linked, unsubstituted + 24 UDPglucose <-> Anteisopentadecanoyllipoteichoic acid (n=24), linked, glucose substituted + 24 proton + 24 UDP  (cytoplasm)
   Genes: WP_003574236.1 or WP_016388541.1 or LPP225_RS01425 or LPP225_RS01430 or WP_003574239.1 or LPP225_RS05535 or LPP225_RS05530
   MetaNetX MNXR80541

39. Anteisopentadecanoyl-lipoteichoic acid synthesis n=24 unlinked D-alanine substituted
   Anteisopentadecanoyllipoteichoic acid (n=24), linked, unsubstituted + 24 D-alanine + 24 ATP -> Anteisopentadecanoyllipoteichoic acid (n=24), linked, D-alanine substituted + 24 AMP + 24 Water + 24 Diphosphate  (cytoplasm)
   Genes: LPP225_RS01895
   MetaNetX MNXR80543

40. anteisoheptadecanoyl-lipoteichoic acid synthesis (n=24), linked, unsubstituted, EC 2.7.8.12
   24 CDPglycerol + Diglucosyl-1,2 dianteisoheptadecanoylglycerol <-> Anteisoheptadecanoyllipoteichoic acid (n=24), linked, unsubstituted + 24 CMP + 24 proton  (cytoplasm)
   Genes: LPP225_RS00605
   MetaNetX MNXR28750

41. Anteisoheptadecanoyl-lipoteichoic acid synthesis n=24 linked glucose substituted
   Anteisoheptadecanoyllipoteichoic acid (n=24), linked, unsubstituted + 24 UDPglucose <-> Anteisoheptadecanoyllipoteichoic acid (n=24), linked, glucose substituted + 24 proton + 24 UDP  (cytoplasm)
   Genes: LPP225_RS05530 or WP_003574239.1 or LPP225_RS05535 or LPP225_RS01430 or LPP225_RS01425 or WP_003574236.1 or WP_016388541.1
   MetaNetX MNXR80538

42. Anteisoheptadecanoyl-lipoteichoic acid synthesis n=24 unlinked D-alanine substituted
   Anteisoheptadecanoyllipoteichoic acid (n=24), linked, unsubstituted + 24 D-alanine + 24 ATP -> Anteisoheptadecanoyllipoteichoic acid (n=24), linked, D-alanine substituted + 24 AMP + 24 Water + 24 Diphosphate  (cytoplasm)
   Genes: LPP225_RS01895
   MetaNetX MNXR28777

43. isotetradecanoyl-lipoteichoic acid synthesis (n=24), linked, unsubstituted, EC 2.7.8.12
   24 CDPglycerol + Diglucosyl-1,2 diisotetradecanoylglycerol <-> 24 CMP + 24 proton + Isotetradecanoyllipoteichoic acid (n=24), linked, unsubstituted  (cytoplasm)
   Genes: LPP225_RS00605
   MetaNetX MNXR28751

44. Isotetradecanoyl-lipoteichoic acid synthesis n=24 linked glucose substituted
   Isotetradecanoyllipoteichoic acid (n=24), linked, unsubstituted + 24 UDPglucose <-> 24 proton + Isotetradecanoyllipoteichoic acid (n=24), linked, glucose substituted + 24 UDP  (cytoplasm)
   Genes: LPP225_RS05530 or LPP225_RS05535 or WP_003574239.1 or LPP225_RS01430 or WP_016388541.1 or WP_003574236.1 or LPP225_RS01425
   MetaNetX MNXR80539

45. Isotetradecanoyl-lipoteichoic acid synthesis n=24 unlinked D-alanine substituted
   24 D-alanine + 24 ATP + Isotetradecanoyllipoteichoic acid (n=24), linked, unsubstituted -> 24 AMP + 24 Water + Isotetradecanoyllipoteichoic acid (n=24), linked, D-alanine substituted + 24 Diphosphate  (cytoplasm)
   Genes: LPP225_RS01895
   MetaNetX MNXR28778

46. isopentadecanoyl-lipoteichoic acid synthesis (n=24), linked, unsubstituted, EC 2.7.8.12
   24 CDPglycerol + Diglucosyl-1,2 diisopentadecanoylglycerol <-> 24 CMP + 24 proton + Isopentadecanoyllipoteichoic acid (n=24), linked, unsubstituted  (cytoplasm)
   Genes: LPP225_RS00605
   MetaNetX MNXR28752

47. Isopentadecanoyl-lipoteichoic acid synthesis n=24 linked glucose substituted
   Isopentadecanoyllipoteichoic acid (n=24), linked, unsubstituted + 24 UDPglucose <-> 24 proton + Isopentadecanoyllipoteichoic acid (n=24), linked, glucose substituted + 24 UDP  (cytoplasm)
   Genes: LPP225_RS05530 or WP_003574236.1 or WP_016388541.1 or LPP225_RS01425 or LPP225_RS05535 or WP_003574239.1 or LPP225_RS01430
   MetaNetX MNXR80540

48. Isopentadecanoyl-lipoteichoic acid synthesis n=24 unlinked D-alanine substituted
   24 D-alanine + 24 ATP + Isopentadecanoyllipoteichoic acid (n=24), linked, unsubstituted -> 24 AMP + 24 Water + Isopentadecanoyllipoteichoic acid (n=24), linked, D-alanine substituted + 24 Diphosphate  (cytoplasm)
   Genes: LPP225_RS01895
   MetaNetX MNXR28779

49. isohexadecanoyl-lipoteichoic acid synthesis (n=24), linked, unsubstituted, EC 2.7.8.12
   24 CDPglycerol + Diglucosyl-1,2 diisohexadecanoylglycerol <-> 24 CMP + 24 proton + Isohexadecanoyllipoteichoic acid (n=24), linked, unsubstituted  (cytoplasm)
   Genes: LPP225_RS00605
   MetaNetX MNXR28754

50. Isohexadecanoyl-lipoteichoic acid synthesis n=24 linked glucose substituted
   Isohexadecanoyllipoteichoic acid (n=24), linked, unsubstituted + 24 UDPglucose <-> 24 proton + Isohexadecanoyllipoteichoic acid (n=24), linked, glucose substituted + 24 UDP  (cytoplasm)
   Genes: LPP225_RS05535 or WP_003574239.1 or LPP225_RS01430 or WP_003574236.1 or WP_016388541.1 or LPP225_RS01425 or LPP225_RS05530
   MetaNetX MNXR80542

51. Isohexadecanoyl-lipoteichoic acid synthesis n=24 unlinked D-alanine substituted
   24 D-alanine + 24 ATP + Isohexadecanoyllipoteichoic acid (n=24), linked, unsubstituted -> 24 AMP + 24 Water + Isohexadecanoyllipoteichoic acid (n=24), linked, D-alanine substituted + 24 Diphosphate  (cytoplasm)
   Genes: LPP225_RS01895
   MetaNetX MNXR28781

52. isoheptadecanoyl-lipoteichoic acid synthesis (n=24), linked, unsubstituted, EC 2.7.8.12
   24 CDPglycerol + Diglucosyl-1,2 diisoheptadecanoylglycerol <-> 24 CMP + 24 proton + Isoheptadecanoyllipoteichoic acid (n=24), linked, unsubstituted  (cytoplasm)
   Genes: LPP225_RS00605
   MetaNetX MNXR28749

53. Isoheptadecanoyl-lipoteichoic acid synthesis n=24 linked glucose substituted
   Isoheptadecanoyllipoteichoic acid (n=24), linked, unsubstituted + 24 UDPglucose <-> 24 proton + Isoheptadecanoyllipoteichoic acid (n=24), linked, glucose substituted + 24 UDP  (cytoplasm)
   Genes: LPP225_RS05530 or LPP225_RS01430 or WP_003574239.1 or LPP225_RS05535 or LPP225_RS01425 or WP_003574236.1 or WP_016388541.1
   MetaNetX MNXR80537

54. Isoheptadecanoyl-lipoteichoic acid synthesis n=24 unlinked D-alanine substituted
   24 D-alanine + 24 ATP + Isoheptadecanoyllipoteichoic acid (n=24), linked, unsubstituted -> 24 AMP + 24 Water + Isoheptadecanoyllipoteichoic acid (n=24), linked, D-alanine substituted + 24 Diphosphate  (cytoplasm)
   Genes: LPP225_RS01895
   MetaNetX MNXR28776

55. UDP-N-acetylenolpyruvoylglucosamine reductase, EC 1.1.1.158
   proton + Nicotinamide adenine dinucleotide phosphate - reduced + UDP-N-acetyl-3-O-(1-carboxyvinyl)-D-glucosamine -> Nicotinamide adenine dinucleotide phosphate + UDP-N-acetylmuramate  (cytoplasm)
   Genes: LPP225_RS07290 or WP_011674346.1
   MetaNetX MNXR55988

56. UDP-N-acetylmuramoyl-L-alanine synthetase, EC 6.3.2.8
   L-alanine + ATP + UDP-N-acetylmuramate -> ADP + proton + hydrogenphosphate + UDP-N-acetylmuramoyl-L-alanine  (cytoplasm)
   Genes: LPP225_RS10340
   MetaNetX MNXR55986

57. UDP-N-acetylmuramoyl-L-alanyl-D-glutamate synthetase, EC 6.3.2.9
   ATP + D-Glutamate + UDP-N-acetylmuramoyl-L-alanine -> ADP + proton + hydrogenphosphate + UDP-N-acetylmuramoyl-L-alanyl-D-glutamate  (cytoplasm)
   Genes: LPP225_RS12395 or WP_003565159.1
   MetaNetX MNXR5205

58. UDP-N-acetylmuramoyl-L-alanyl-D-glutamate:L-lysine ligase
   ATP + L-lysine + UDP-N-acetylmuramoyl-L-alanyl-D-glutamate <-> ADP + proton + hydrogenphosphate + UDP-N-acetylmuramoyl-L-alanyl-alpha-D-glutamyl-L-lysine  (cytoplasm)
   Genes: LPP225_RS07880 or WP_003574080.1

59. UDP-N-acetylmuramoyl-L-alanyl-D-glutamyl-meso-2,6-diaminopimelate synthetase, EC 6.3.2.13
   meso-2,6-Diaminoheptanedioate + ATP + UDP-N-acetylmuramoyl-L-alanyl-D-glutamate -> ADP + proton + hydrogenphosphate + UDP-N-acetylmuramoyl-L-alanyl-D-gamma-glutamyl-meso-2,6-diaminopimelate  (cytoplasm)
   Genes: WP_016385255.1
   MetaNetX MNXR5186

60. UDP-N-acetylmuramoyl-L-alanyl-D-glutamyl-meso-2,6-diaminopimeloyl-D-alanyl-D-alanine synthetase, EC 6.3.2.15
   D-Alanyl-D-alanine + ATP + UDP-N-acetylmuramoyl-L-alanyl-D-gamma-glutamyl-meso-2,6-diaminopimelate -> ADP + proton + hydrogenphosphate + UDP-N-acetylmuramoyl-L-alanyl-D-glutamyl-meso-2,6-diaminopimeloyl-D-alanyl-D-alanine  (cytoplasm)
   MetaNetX MNXR5251

61. UDP-N-acetylmuramate:NADP+ oxidoreductase
   proton + Nicotinamide adenine dinucleotide - reduced + UDP-N-acetyl-3-O-(1-carboxyvinyl)-D-glucosamine -> Nicotinamide adenine dinucleotide + UDP-N-acetylmuramate  (cytoplasm)
   Genes: WP_011674346.1

62. Undecaprenyl diphosphate synthase, EC 2.5.1.31
   Farnesyl diphosphate + 8 Isopentenyl diphosphate -> 8 Diphosphate + Undecaprenyl diphosphate  (cytoplasm)
   Genes: LPP225_RS02580
   MetaNetX MNXR55990